Oxidative Phosphorylation in an organism or community that the file does not name
Subsystem of CP043179 (sDiegoMart/coralme), a genome-scale metabolic model of an organism or community that the file does not name. It holds 14 reactions and 46 genes.
The model file names no subsystems; reactions are grouped by the subsystem or pathway that their identifiers have in BiGG, VMH, KEGG or MetaCyc, so a group may be only a fragment of its pathway.

1. ATP synthase (four protons for one ATP) (periplasm), EC 3.6.3.14
   ADP [cytosol] + Phosphate [cytosol] + 4 H+ [periplasm] => ATP [cytosol] + H2O [cytosol] + 3 H+ [cytosol]
   Genes: G_PA14_73260 [FQ342_11055] and G_PA14_73310 [FQ342_11035] and G_PA14_73230 [FQ342_11070] and G_PA14_73240 [FQ342_11065] and G_PA14_73300 [FQ342_11040] and G_PA14_73290 [FQ342_11045] and G_PA14_73250 [FQ342_11060] and G_PA14_73280 [FQ342_11050] and G_PA14_73320 [FQ342_11030]

2. Ubiquinol   cytochrome c reductase, EC 1.10.2.2
   2 H+ [cytosol] + Ubiquinol-8 [cytosol] + 2 Ferricytochrome c [cytosol] => 2 H+ [periplasm] + Ubiquinone-8 [cytosol] + 2 Ferrocytochrome c [cytosol]
   Genes: G_PA14_57570 [FQ342_16785] and G_PA14_57560 [FQ342_16790] and G_PA14_57540 [FQ342_16795]

3. Glycerol-3-phosphate dehydrogenase (ubiquinone-8), EC 1.1.5.3
   Glycerol 3-phosphate + Ubiquinone-8 => Dihydroxyacetone phosphate + Ubiquinol-8  (cytosol)
   Genes: G_PA14_24950 [FQ342_28720] or G_PA14_17930 [FQ342_17875] or G_PA14_45170 [FQ342_08410]

4. Glucose dehydrogenase (ubiquinone-8 as acceptor) (periplasm), EC 1.1.5.2
   H2O [periplasm] + Ubiquinone-8 [cytosol] + D-Glucose [periplasm] => H+ [periplasm] + Ubiquinol-8 [cytosol] + D-Gluconate [periplasm]
   Genes: G_PA14_34970 [FQ342_17645]

5. NADH dehydrogenase (ubiquinone-8 & 3 protons) (periplasm), EC 1.6.5.3
   4 H+ [cytosol] + Nicotinamide adenine dinucleotide - reduced [cytosol] + Ubiquinone-8 [cytosol] => Nicotinamide adenine dinucleotide [cytosol] + 3 H+ [periplasm] + Ubiquinol-8 [cytosol]
   Genes: G_PA14_30020 [FQ342_22895] and G_PA14_30010 [FQ342_22890] and G_PA14_29990 [FQ342_22885] and G_PA14_29980 [FQ342_22880] and G_PA14_29970 [FQ342_22875] and G_PA14_29940 [FQ342_22870] and G_PA14_29930 [FQ342_22865] and G_PA14_29920 [FQ342_22860] and G_PA14_29900 [FQ342_22855] and G_PA14_29890 [FQ342_22850] and G_PA14_29880 [FQ342_22845] and G_PA14_29860 [FQ342_22840] and G_PA14_29850 [FQ342_22835]

6. NADH dehydrogenase (ubiquinone-8 ), EC 1.6.5.2, 1.6.99.3
   H+ + Nicotinamide adenine dinucleotide - reduced + Ubiquinone-8 => Nicotinamide adenine dinucleotide + Ubiquinol-8  (cytosol)
   Genes: G_PA14_58870 [FQ342_15705] or G_PA14_65760 [FQ342_28980]

7. NADPH Quinone Reductase (Ubiquinone-8), EC 1.6.5.2, 1.6.5.5
   H+ + Nicotinamide adenine dinucleotide phosphate - reduced + Ubiquinone-8 => Nicotinamide adenine dinucleotide phosphate + Ubiquinol-8  (cytosol)
   Genes: G_PA14_29460 [FQ342_30875] or G_PA14_00250 [FQ342_10845] or G_PA14_65760 [FQ342_28980]

8. NAD transhydrogenase, EC 1.6.1.1, 1.6.1.2, 1.6.1.3
   Nicotinamide adenine dinucleotide + Nicotinamide adenine dinucleotide phosphate - reduced => Nicotinamide adenine dinucleotide - reduced + Nicotinamide adenine dinucleotide phosphate  (cytosol)
   Genes: G_PA14_25390 [FQ342_01020]

9. NAD(P) transhydrogenase (periplasm), EC 1.6.1.1, 1.6.1.2
   Nicotinamide adenine dinucleotide - reduced [cytosol] + Nicotinamide adenine dinucleotide phosphate [cytosol] + 2 H+ [periplasm] => 2 H+ [cytosol] + Nicotinamide adenine dinucleotide [cytosol] + Nicotinamide adenine dinucleotide phosphate - reduced [cytosol]
   Genes: G_PA14_02470 [FQ342_10400] and G_PA14_02450 [FQ342_10390] and G_PA14_02460 [FQ342_10395]

10. Thioredoxin reductase (NADPH), EC 1.6.4.5, 1.8.1.9
   H+ + Nicotinamide adenine dinucleotide phosphate - reduced + Oxidized thioredoxin => Nicotinamide adenine dinucleotide phosphate + Reduced thioredoxin  (cytosol)
   Genes: (G_PA14_69200 [FQ342_12245] and G_PA14_53290 [FQ342_06135]) or (G_PA14_30280 [FQ342_22980] and G_PA14_69200 [FQ342_12245])

11. Succinate dehydrogenase (irreversible), EC 1.3.5.1, 1.3.5.4
   Succinate + Ubiquinone-8 => Fumarate + Ubiquinol-8  (cytosol)
   Genes: G_PA14_44020 [FQ342_02250] and G_PA14_44030 [FQ342_02255] and G_PA14_44050 [FQ342_02260] and G_PA14_44060 [FQ342_02265]

12. Succinate dehydrogenase (irreversible), EC 1.3.5.1, 1.3.5.4
   Succinate + Ubiquinone-9 => Fumarate + Ubiquinol-9  (cytosol)
   Genes: G_PA14_44020 [FQ342_02250] and G_PA14_44030 [FQ342_02255] and G_PA14_44050 [FQ342_02260] and G_PA14_44060 [FQ342_02265]

13. Nitrite Reductase (NADH), EC 1.7.1.15, 1.7.1.4
   5 H+ + 3 Nicotinamide adenine dinucleotide - reduced + Nitrite => 2 H2O + Ammonium + 3 Nicotinamide adenine dinucleotide  (cytosol)
   Genes: G_PA14_41530 [PA14_41530] and G_PA14_41540 [PA14_41540]

14. Glucose dehydrogenase (ubiquinone-8 as acceptor) (periplasm), EC 1.1.5.2
   H2O [periplasm] + D-Glucose [periplasm] + Ubiquinone-9 [cytosol] => H+ [periplasm] + D-Gluconate [periplasm] + Ubiquinol-9 [cytosol]
   Genes: G_PA14_34970 [FQ342_17645]